De Novo Triacylglycerol Biosynthesis TG(i-20:0/8:0/a-21:0) (PW165662)

Organism: Bos taurus
Category: Metabolic
Propagated by homology from PW041105

Summary:
A triglyceride (TG, triacylglycerol, TAG, or triacylglyceride) is an ester derived from glycerol and three fatty acids. Triglycerides are the main constituents of body fat in humans and other animals, as well as vegetable fat. They are also present in the blood to enable the bidirectional transference of adipose fat and blood glucose from the liver, and are a major component of human skin oils. (Wikipedia) De novo biosynthesis of triglycerides is also known as the phosphatidic acid pathway, and it is mainly associated with the liver and adipose tissue. All membrane-localized enzymes are coloured dark green in the image. First, dihydroxyacetone phosphate (or glycerone phosphate) from glycolysis is used by the cytosolic enzyme glycerol-3-phosphate dehydrogenase [NAD(+)] to synthesize sn-glycerol 3-phosphate. Second, the mitochondrial outer membrane enzyme glycerol-3-phosphate acyltransferase esterifies an acyl-group to the sn-1 position of sn-glycerol 3-phosphate to form 1-acyl-sn-glycerol 3-phosphate (lysophosphatidic acid or LPA). The next three steps are localized to the endoplasmic reticulum membrane. The enzyme 1-acyl-sn-glycerol-3-phosphate acyltransferase converts LPA into phosphatidic acid (1,2-diacyl-sn-glycerol 3-phosphate) by esterifying an acyl-group to the sn-2 position of the glycerol backbone. Next, magnesium-dependent phosphatidate phosphatase catalyzes the conversion of phosphatidic acid into diacylglycerol. Last, the enzyme diacylglycerol O-acyltransferase synthesizes triacylglycerol from diacylglycerol and a fatty acyl-CoA.

Reactions among these elements:
1. Dihydroxyacetone phosphate + NADH => Glycerol 3-phosphate + NAD; catalyst: Glycerol-3-phosphate dehydrogenase [NAD(+)], cytoplasmic (GPD1)
2. Isoeicosanoyl-CoA + Glycerol 3-phosphate => Coenzyme A + LysoPA(i-20:0/0:0); catalyst: Glycerol-3-phosphate acyltransferase (GNPAT)
3. LysoPA(i-20:0/0:0) + Octanoyl-CoA => Coenzyme A + PA(i-20:0/8:0); catalyst: 1-Acyl-sn-glycerol-3-phosphate acyltransferase
4. PA(i-20:0/8:0) + Water => DG(i-20:0/8:0/0:0) + Phosphate; catalyst: Phosphatidate phosphatase
5. DG(i-20:0/8:0/0:0) + Anteisoheneicosanoyl-CoA => TG(i-20:0/8:0/a-21:0) + Coenzyme A; catalyst: Diacylglycerol O-acyltransferase

Proteins:
Glycerol-3-phosphate dehydrogenase [NAD(+)], cytoplasmic (GPD1, Q5EA88)

Metabolites:
Anteisoheneicosanoyl-CoA; Coenzyme A; DG(i-20:0/8:0/0:0); Dihydroxyacetone phosphate; Glycerol 3-phosphate; Hydrogen Ion; Isoeicosanoyl-CoA; LysoPA(i-20:0/0:0); NAD; NADH; Octanoyl-CoA; PA(i-20:0/8:0); Phosphate; TG(i-20:0/8:0/a-21:0); Water